Pentose phosphate pathway in Saccharomyces cerevisiae S288C
Subsystem of Model Exported from COBRA Toolbox (hongzhonglu/yeast_GEM_multi_omics_analysis), a genome-scale metabolic model of Saccharomyces cerevisiae S288C. It holds 15 reactions and 20 genes.

1. deoxyribokinase
   2-deoxy-D-ribose + ATP => 2-deoxy-D-ribose 5-phosphate + ADP + H+  (cytoplasm)
   Genes: RBK1 [YCR036W]

2. phosphoglucomutase
   D-glucose 6-phosphate <=> D-glucose 1-phosphate  (cytoplasm)
   Genes: PGM2 [YMR105C] or PGM1 [YKL127W]

3. phosphopentomutase
   alpha-D-ribose 1-phosphate(2-) <=> ribose-5-phosphate  (cytoplasm)
   Genes: PGM1 [YKL127W] or PGM2 [YMR105C] or PRM15 [YMR278W]

4. phosphoribosylpyrophosphate synthetase
   ATP + ribose-5-phosphate => AMP + H+ + PRPP  (cytoplasm)
   Genes: (PRS1 [YKL181W] and PRS2 [YER099C]) or (PRS1 [YKL181W] and PRS3 [YHL011C]) or (PRS1 [YKL181W] and PRS4 [YBL068W]) or (PRS2 [YER099C] and PRS5 [YOL061W]) or (PRS4 [YBL068W] and PRS5 [YOL061W])

5. ribose-5-phosphate isomerase
   D-ribulose 5-phosphate <=> ribose-5-phosphate  (cytoplasm)
   Genes: RKI1 [YOR095C]

6. transketolase 1
   D-xylulose 5-phosphate + ribose-5-phosphate <=> glyceraldehyde 3-phosphate + sedoheptulose 7-phosphate  (cytoplasm)
   Genes: TKL2 [YBR117C] or TKL1 [YPR074C]

7. transaldolase
   glyceraldehyde 3-phosphate + sedoheptulose 7-phosphate <=> D-erythrose 4-phosphate + D-fructose 6-phosphate  (cytoplasm)
   Genes: NQM1 [YGR043C] or TAL1 [YLR354C]

8. transketolase 2
   D-erythrose 4-phosphate + D-xylulose 5-phosphate <=> D-fructose 6-phosphate + glyceraldehyde 3-phosphate  (cytoplasm)
   Genes: TKL2 [YBR117C] or TKL1 [YPR074C]

9. ribokinase
   ATP + D-ribose => ADP + H+ + ribose-5-phosphate  (cytoplasm)
   Genes: RBK1 [YCR036W]
   Note: KEGG ID curated (PR #220)

10. D-Gluconate:NADP+ 5-oxidoreductase
   H+ + NADPH + 5-dehydro-D-gluconate => NADP(+) + D-gluconate  (cytoplasm)

11. glucose 6-phosphate dehydrogenase
   D-glucose 6-phosphate + NADP(+) => 6-O-phosphono-D-glucono-1,5-lactone + H+ + NADPH  (cytoplasm)
   Genes: ZWF1 [YNL241C]

12. 6-phosphogluconolactonase
   6-O-phosphono-D-glucono-1,5-lactone + H2O => 6-phospho-D-gluconate + H+  (cytoplasm)
   Genes: SOL4 [YGR248W] or SOL3 [YHR163W]

13. phosphogluconate dehydrogenase
   6-phospho-D-gluconate + NADP(+) => CO2 + D-ribulose 5-phosphate + NADPH  (cytoplasm)
   Genes: GND2 [YGR256W] or GND1 [YHR183W]

14. ribulose 5-phosphate 3-epimerase
   D-ribulose 5-phosphate <=> D-xylulose 5-phosphate  (cytoplasm)
   Genes: RPE1 [YJL121C]

15. 6-phosphogluconate phosphatase
   6-phospho-D-gluconate + H2O => phosphate + D-gluconate  (cytoplasm)
   Note: metabolites observed in metabolomics data (PR #156) | model.S(610,3928) curated (PR #222)

Genes: SOL4, SOL3, RBK1, ZWF1, PGM2, PGM1, GND2, GND1, PRM15, PRS1, PRS2, PRS3, PRS4, PRS5, RKI1, RPE1, NQM1, TAL1, TKL2, TKL1